trans-caffeate degradation (aerobic) in Diaphorobacter nitroreducens
Subsystem of Diaphorobacter-nitroreducens (paromita98/RECONSTRUCTION-OF-GENOME-SCALE-METABOLIC-MODEL), a genome-scale metabolic model of Diaphorobacter nitroreducens. It holds 8 reactions and 5 genes.

1. 4-Coumarate:CoA ligase (AMP-forming) (rxn01182_c0), EC 6.2.1.12
   ATP + CoA + 4-Coumarate → PPi + H+ + AMP + 4-Coumaroyl-CoA  (cytosol)

2. Caffeate:CoA ligase (AMP-forming) (rxn01427_c0), EC 6.2.1.12
   ATP + CoA + Caffeate → PPi + H+ + AMP + Caffeoyl-CoA  (cytosol)

3. Ferulate:CoA ligase (AMP-forming) (rxn01571_c0), EC 6.2.1.34
   ATP + CoA + Ferulate → PPi + H+ + AMP + Feruloyl-CoA  (cytosol)
   Genes: NZ_CP016278_1_2143657_2142227 or NZ_CP016278_1_2519788_2518409 or NZ_CP016278_1_3089015_3087606

4. Sinapate:CoA ligase (AMP-forming) (rxn01590_c0), EC 6.2.1.12
   ATP + CoA + Sinapate → PPi + H+ + AMP + Sinapoyl-CoA  (cytosol)

5. trans-Cinnamate:CoA ligase (AMP-forming) (rxn01613_c0), EC 6.2.1.12
   ATP + CoA + (E)-Cinnamate → PPi + H+ + AMP + Cinnamoyl-CoA  (cytosol)

6. vanillin:NAD oxidoreductase (rxn03969_c0), EC 1.2.1.67
   H2O + NAD + Vanillin → 2 H+ + NADH + Vanillate  (cytosol)
   Genes: NZ_CP016278_1_1146172_1147626 or NZ_CP016278_1_470053_468872

7. 4-coumarate:CoA ligase (AMP-forming) (rxn04437_c0), EC 6.2.1.12
   ATP + CoA + 5-Hydroxyferulate → PPi + AMP + 5-Hydroxyferuloyl-CoA  (cytosol)

8. Vanillin: NAD oxidoreductase (34dhbald) (rxn12681_c0), EC 1.2.1.67
   H2O + NAD + Protocatechualdehyde ⇌ H+ + NADH + Protocatechuate  (cytosol)
   Genes: NZ_CP016278_1_1146172_1147626 or NZ_CP016278_1_470053_468872